Exchange and demand reactions in an organism or community that the file does not name
Subsystem of Peptoniphilus_3 (cgj-tang/MAMBO_MCMC_run), a genome-scale metabolic model of an organism or community that the file does not name. It holds 78 reactions.

Boundary reactions, extracellular_0, both ways: met-L-ala-L; Ala-Leu; Mg; Gly-Cys; Na+; L-Glutamate; H+; BET; Gly-Tyr; Spermidine; Mn2+; K+; Cys-Gly; ala-L-glu-L; Nitrate; gly-asp-L; Ala-His; Gly-Leu; ala-L-asp-L; chromate; Phosphate; Taurine; Ala-Gln; L-Valine; HYXN; ARSENOBETAINE; Fe2+; Cl-; BIOT; L-Alanine; gly-glu-L; Zn2+; PPi; Gly-Gln; L-Isoleucine; gly-asn-L; Cd2+; Hg2+; Sulfate; L-alanylglycine; L-Tryptophan; Gly-Met; Uracil; Ornithine; L-Arginine; Cu2+; Pb; Gly-Phe; Urea; Putrescine; ala-L-Thr-L; gly-pro-L; Riboflavin; L-Leucine; fe3; H2O; CO2; O2; Menaquinone 7; Sucrose; Thiamin; ocdca; Deoxyadenosine; Lanosterol; Cobinamide; CoA; NADP; TTP; Adenosine; Heme; L-Lysine; Folate; Co2+; Aminoethanol; Ca2+; Dephospho-CoA; S-Adenosyl-L-methionine.

Boundary reactions, cytosol_0, both ways: Biomass.